Pyruvate metabolism in Sarcina nov ERR1022371
Subsystem of AGORA2 Sarcina nov ERR1022371, a genome-scale metabolic model of Sarcina nov ERR1022371, version 2.01. It holds 21 reactions and 26 genes.

1. aldehyde dehydrogenase (aminoacetaldehyde, nad[c]), EC 1.2.1.3
   Aminoacetaldehyde + H2O + NAD+ <-> Glycine + 2 H+ + NADH  (cytosol)
   Genes: ERR1022371.contigs.RAST.CDS.1417
   MetaNetX MNXR27865

2. acetaldehyde dehydrogenase (acetylating), EC 1.2.1.10
   Acetaldehyde + CoA + NAD+ <-> Acetyl-CoA + H+ + NADH  (cytosol)
   Genes: ERR1022371.contigs.RAST.CDS.2157
   MetaNetX MNXR353

3. Acetyl-CoA:carbon-dioxide ligase (ADP-forming), EC 6.4.1.2
   Acetyl-CoA + Carboxybiotin-carboxyl-carrier protein -> Holocarboxylase (biotin covalent bound to Lys residue of apoC) + Malonyl-CoA  (cytosol)
   Genes: ERR1022371.contigs.RAST.CDS.2069 and ERR1022371.contigs.RAST.CDS.2068
   MetaNetX MNXR48676

4. Pyruvate-flavodoxin oxidoreductase (EC 1.2.7.-), EC 1.2.7.1
   Acetyl-CoA + CO2 + Reduced ferredoxin <-> CoA + Oxidized ferredoxin + H+ + Pyruvate  (cytosol)
   Genes: ERR1022371.contigs.RAST.CDS.1710 or ERR1022371.contigs.RAST.CDS.3369 or ERR1022371.contigs.RAST.CDS.1698
   MetaNetX MNXR84837

5. D-Lactate Dehydrogenase, EC 1.1.1.28
   D-lactate + NAD+ <-> H+ + NADH + Pyruvate  (cytosol)
   Genes: ERR1022371.contigs.RAST.CDS.1575
   Rhea 16372; KEGG R00704; MetaNetX MNXR101037

6. pyruvate formate lyase, EC 2.3.1.54
   CoA + Pyruvate -> Acetyl-CoA + Formate  (cytosol)
   Genes: (ERR1022371.contigs.RAST.CDS.1481 or ERR1022371.contigs.RAST.CDS.1716) or (ERR1022371.contigs.RAST.CDS.3064 or ERR1022371.contigs.RAST.CDS.1480)
   MetaNetX MNXR4175

7. phosphotransacetylase, EC 2.3.1.8
   Acetyl-CoA + phosphate <-> Acetyl phosphate + CoA  (cytosol)
   Genes: ERR1022371.contigs.RAST.CDS.3597
   MetaNetX MNXR4502

8. acetate kinase, EC 2.7.2.1
   Acetate + ATP <-> Acetyl phosphate + ADP  (cytosol)
   Genes: ERR1022371.contigs.RAST.CDS.3598 or ERR1022371.contigs.RAST.CDS.238
   MetaNetX MNXR390

9. acylphosphatase (2), EC 3.6.1.7
   Acetyl phosphate + H2O -> Acetate + H+ + phosphate  (cytosol)
   Genes: ERR1022371.contigs.RAST.CDS.3058
   MetaNetX MNXR461

10. alcohol dehydrogenase (glycerol), EC 1.1.1.1
   D-Glyceraldehyde + H+ + NADH <-> Glycerol + NAD+  (cytosol)
   Genes: ERR1022371.contigs.RAST.CDS.3116 or ERR1022371.contigs.RAST.CDS.2157
   MetaNetX MNXR68334

11. alcohol dehydrogenase (butanol), EC 1.1.1.-
   butanol + NAD+ <-> Butanal + H+ + NADH  (cytosol)
   Genes: unknown gene and ERR1022371.contigs.RAST.CDS.2172
   MetaNetX MNXR15352

12. L-Lactate dehydrogenase, irreversible
   2 Ferricytochrome c + L-lactate -> 2 Ferrocytochrome C + 2 H+ + Pyruvate  (cytosol)
   Genes: ERR1022371.contigs.RAST.CDS.2045 or ERR1022371.contigs.RAST.CDS.3287 or ERR1022371.contigs.RAST.CDS.1270

13. L-Lactate dehydrogenase (ubiquinone), EC 1.1.2.3
   L-lactate + Ubiquinone-8 -> Pyruvate + Ubiquinol-8  (cytosol)
   Genes: ERR1022371.contigs.RAST.CDS.2045 or ERR1022371.contigs.RAST.CDS.3287 or ERR1022371.contigs.RAST.CDS.1270
   MetaNetX MNXR55668

14. L-Lactate dehydrogenase (menaquinone), EC 1.1.2.3
   L-lactate + Menaquinone 8 -> Menaquinol 8 + Pyruvate  (cytosol)
   Genes: ERR1022371.contigs.RAST.CDS.3287 or ERR1022371.contigs.RAST.CDS.1270 or ERR1022371.contigs.RAST.CDS.2045
   MetaNetX MNXR69304

15. Malic Enzyme (NADP), EC 1.1.1.40
   L-malate + NADP+ -> CO2 + NADPH + Pyruvate  (cytosol)
   Genes: ERR1022371.contigs.RAST.CDS.1918
   Rhea 18256; KEGG R00216; MetaNetX MNXR101443

16. Methylglyoxal Synthase, EC 4.2.3.3
   Dihydroxyacetone phosphate -> methylglyoxal + phosphate  (cytosol)
   Genes: ERR1022371.contigs.RAST.CDS.284
   Rhea 17940; KEGG R01016; MetaNetX MNXR101551

17. Lactoylglutathione Lyase, EC 4.4.1.5
   Reduced glutathione + methylglyoxal -> (R)-S-lactoylglutathionate(1-)  (cytosol)
   Genes: ERR1022371.contigs.RAST.CDS.2353
   Rhea 19072; KEGG R02530; MetaNetX MNXR100355

18. Hydroxyacylglutathione Hydrolase, EC 3.1.2.6
   H2O + (R)-S-lactoylglutathionate(1-) -> Reduced glutathione + H+ + D-lactate  (cytosol)
   Genes: ERR1022371.contigs.RAST.CDS.2638
   Rhea 25248; KEGG R01736; MetaNetX MNXR100353

19. D-Lactate dehydrogenase irreversible, EC 1.1.2.4, 1.1.2.5
   2 Ferricytochrome c + D-lactate -> 2 Ferrocytochrome C + 2 H+ + Pyruvate  (cytosol)
   Genes: ERR1022371.contigs.RAST.CDS.1575
   MetaNetX MNXR68632

20. D-lactate dehydrogenase, EC 1.1.2.4
   D-lactate + Ubiquinone-8 -> Pyruvate + Ubiquinol-8  (cytosol)
   Genes: ERR1022371.contigs.RAST.CDS.1575
   MetaNetX MNXR69308

21. phosphoenolpyruvate carboxylase, reversible, EC 4.1.1.31
   H+ + Oxaloacetate + phosphate <-> CO2 + H2O + Phosphoenolpyruvate  (cytosol)
   Genes: ERR1022371.contigs.RAST.CDS.604
   MetaNetX MNXR4381

Genes: ERR1022371.contigs.RAST.CDS.1417, ERR1022371.contigs.RAST.CDS.2157, ERR1022371.contigs.RAST.CDS.2069, ERR1022371.contigs.RAST.CDS.2068, ERR1022371.contigs.RAST.CDS.3598, ERR1022371.contigs.RAST.CDS.238, ERR1022371.contigs.RAST.CDS.3058, ERR1022371.contigs.RAST.CDS.3116, ERR1022371.contigs.RAST.CDS.2172, ERR1022371.contigs.RAST.CDS.1575, ERR1022371.contigs.RAST.CDS.2638, ERR1022371.contigs.RAST.CDS.2353, ERR1022371.contigs.RAST.CDS.2045, ERR1022371.contigs.RAST.CDS.3287, ERR1022371.contigs.RAST.CDS.1270, ERR1022371.contigs.RAST.CDS.1918, ERR1022371.contigs.RAST.CDS.284, ERR1022371.contigs.RAST.CDS.1481, ERR1022371.contigs.RAST.CDS.1716, ERR1022371.contigs.RAST.CDS.3064, ERR1022371.contigs.RAST.CDS.1480, ERR1022371.contigs.RAST.CDS.1710, ERR1022371.contigs.RAST.CDS.3369, ERR1022371.contigs.RAST.CDS.1698, ERR1022371.contigs.RAST.CDS.604, ERR1022371.contigs.RAST.CDS.3597